Nucleotide Metabolism in an organism or community that the file does not name
Subsystem of SRR9220662.asm1 (Gibbons-Lab/2021_microbiome_course_data), a genome-scale metabolic model of an organism or community that the file does not name. It holds 47 reactions and 19 genes.
The model file names no subsystems; reactions are grouped by the subsystem or pathway that their identifiers have in BiGG, VMH, KEGG or MetaCyc, so a group may be only a fragment of its pathway.

1. Adenylate kinase (Inorganic triphosphate) (ADK2), EC 2.7.4.3
   AMP + Inorganic triphosphate <-> ADP + Diphosphate  (cytosol)
   Genes: k141_64_187

2. Adenylate kinase (Inorganic triphosphate) (ADK2_1)
   AMP + Inorganic triphosphate <-> ADP + Diphosphate  (cytosol)
   Genes: k141_64_187

3. NCAIR synthetase and NCAIR mutase (AIRC4)
   5-amino-1-(5-phospho-D-ribosyl)imidazole + ATP + Bicarbonate -> 5-amino-1-(5-phospho-D-ribosyl)imidazole-4-carboxylate + ADP + H+ + Phosphate  (cytosol)
   Genes: k141_102_11 and k141_102_12

4. ATP pyridoxal 5'-phosphotransferase (ATPX5P)
   ATP + Pyridoxamine -> ADP + Pyridoxamine 5'-phosphate + H+  (cytosol)
   Genes: k141_182_150

5. Carbamate kinase (CBMKr2)
   ATP + CO2 + Ammonium -> ADP + Carbamoyl phosphate + 2 H+  (cytosol)
   Genes: k141_118_111

6. Aspartate carbamoyltransferase (ASPCT_2)
   L-Aspartate + Carbamoyl phosphate -> N-Carbamoyl-L-aspartate + H+ + Phosphate  (cytosol)
   Genes: k141_30_38

7. DTTP cytidine 5'-phosphotransferase (CDDTPP)
   Cytidine + DTTP <-> CMP + DTDP + H+  (cytosol)
   Genes: k141_60_2

8. CTP synthase  NH3 (CTPS1), EC 6.3.4.2
   ATP + Ammonium + UTP -> ADP + CTP + 2 H+ + Phosphate  (cytosol)
   Genes: k141_118_216

9. Cytidine kinase (ATP) (CYTDK1_1)
   ATP + Cytidine -> ADP + CMP + H+  (cytosol)
   Genes: k141_60_2

10. Cytidine kinase (GTP) (CYTDK2_1)
   Cytidine + GTP -> CMP + GDP + H+  (cytosol)
   Genes: k141_60_2

11. Cytidylate kinase (dCMP,dGTP) (CYTK11_1)
   Cytidine + DGTP <-> CMP + DGDP + H+  (cytosol)
   Genes: k141_60_2

12. DATP cytidine 5'-phosphotransferase (DACTPP)
   Cytidine + DATP -> CMP + DADP + H+  (cytosol)
   Genes: k141_60_2

13. DATP uridine 5'-phosphotransferase (DAUPP)
   DATP + Uridine -> DADP + UMP + H+  (cytosol)
   Genes: k141_60_2

14. DCTP cytidine 5'-phosphotransferase (DCPP)
   Cytidine + DCTP -> CMP + DCDP + H+  (cytosol)
   Genes: k141_60_2

15. DGTP uridine 5'-phosphotransferase (DGUPP)
   DGTP + Uridine -> DGDP + UMP + H+  (cytosol)
   Genes: k141_60_2

16. Dihydoorotic acid dehydrogenase NAD (DHORD6)
   (S)-Dihydroorotate + NAD+ -> H+ + NADH + Orotate  (cytosol)
   Genes: k141_187_122

17. Deoxyribokinase (DRBK_1)
   ATP + Deoxyribose -> 2-Deoxy-D-ribose 5-phosphate + ADP + H+  (cytosol)
   Genes: k141_4_87

18. DTTP uridine 5'-phosphotransferase (DTUPP)
   DTTP + Uridine -> DTDP + UMP + H+  (cytosol)
   Genes: k141_60_2

19. DUTP cytidine 5'-phosphotransferase (DUCYTP)
   Cytidine + DUTP -> CMP + DUDP + H+  (cytosol)
   Genes: k141_60_2

20. DUTP diphosphatase (DUTPDP_1)
   DUTP + H2O -> DUMP + Diphosphate + H+  (cytosol)
   Genes: k141_94_17

21. 5'-nucleotidase (dUMP) (NTD1_1)
   DUMP + H2O -> Deoxyuridine + Phosphate  (cytosol)
   Genes: k141_125_111

22. Deoxyuridine phosphorylase (DURIPP_1)
   Deoxyuridine + Phosphate <-> 2-Deoxy-D-ribose 1-phosphate + Uracil  (cytosol)
   Genes: k141_73_219 or k141_73_221

23. Purine-nucleoside phosphorylase (Deoxyadenosine) (PUNP2_1)
   Deoxyadenosine + Phosphate <-> 2-Deoxy-D-ribose 1-phosphate + Adenine  (cytosol)
   Genes: k141_73_219

24. Purine-nucleoside phosphorylase (Deoxyguanosine) (PUNP4_1)
   Deoxyguanosine + Phosphate <-> 2-Deoxy-D-ribose 1-phosphate + Guanine  (cytosol)
   Genes: k141_73_219

25. Purine-nucleoside phosphorylase (Deoxyinosine) (PUNP6_1)
   Deoxyinosine + Phosphate <-> 2-Deoxy-D-ribose 1-phosphate + Hypoxanthine  (cytosol)
   Genes: k141_73_219

26. Purine-nucleoside phosphorylase (Inosine) (PUNP5_1)
   Inosine + Phosphate <-> Hypoxanthine + Alpha-D-Ribose 1-phosphate  (cytosol)
   Genes: k141_73_219

27. Purine-nucleoside phosphorylase (Adenosine) (PUNP1_1)
   Adenosine + Phosphate <-> Adenine + Alpha-D-Ribose 1-phosphate  (cytosol)
   Genes: k141_73_219

28. Purine-nucleoside phosphorylase (Xanthosine) (PUNP7_1)
   Phosphate + Xanthosine <-> Alpha-D-Ribose 1-phosphate + Xanthine  (cytosol)
   Genes: k141_73_219

29. Pyrimidine-nucleoside phosphorylase (cytosine) (PYNP1_1)
   Cytidine + Phosphate <-> Cytosine + Alpha-D-Ribose 1-phosphate  (cytosol)
   Genes: k141_73_221

30. DUTP uridine 5'-phosphotransferase (DUUPP)
   DUTP + Uridine -> DUDP + UMP + H+  (cytosol)
   Genes: k141_60_2

31. Glutamyl-tRNA synthetase (GLUTRS_3)
   ATP + L-Glutamate + TRNA (Glu) -> AMP + L-Glutamyl-tRNA(Glu) + Diphosphate  (cytosol)
   Genes: k141_171_37

32. 5-Methylcytosine aminohydrolase (MCSNAH), EC 3.5.4.1
   5-Methylcytosine + H2O + H+ -> Ammonium + Thymine  (cytosol)
   Genes: k141_192_19 or k141_64_57

33. Nucleoside triphosphate pyrophosphorylase (ditp) (NTPP10_1)
   DITP(4-) + H2O -> DIMP C10H12N4O7P + Diphosphate + H+  (cytosol)
   Genes: k141_118_24

34. Nucleoside triphosphate pyrophosphorylase (xtp) (NTPP11_1)
   H2O + XTP -> Diphosphate + Xanthosine 5'-phosphate + H+  (cytosol)
   Genes: k141_118_24

35. Nucleoside triphosphate pyrophosphorylase (dgtp) (NTPP1_1)
   DGTP + H2O -> DGMP + Diphosphate + H+  (cytosol)
   Genes: k141_118_24

36. Nucleoside triphosphate pyrophosphorylase (gtp) (NTPP2_1)
   GTP + H2O -> GMP + Diphosphate + H+  (cytosol)
   Genes: k141_118_24

37. Nucleoside triphosphate pyrophosphorylase (utp) (NTPP8_1)
   H2O + UTP -> Diphosphate + UMP + H+  (cytosol)
   Genes: k141_118_24

38. Nucleoside triphosphate pyrophosphorylase (itp) (NTPP9_1)
   H2O + ITP -> IMP + Diphosphate + H+  (cytosol)
   Genes: k141_118_24

39. Purine-nucleoside phosphorylase (Guanosine) (PUNP3_1)
   Guanosine + Phosphate -> Guanine + Alpha-D-Ribose 1-phosphate  (cytosol)
   Genes: k141_73_219

40. Pyrimidine-nucleoside phosphorylase (uracil) (PYNP2r_1)
   Phosphate + Uridine -> Alpha-D-Ribose 1-phosphate + Uracil  (cytosol)
   Genes: k141_73_221

41. UTP cytidine 5'-phosphotransferase (UCPP)
   Cytidine + UTP -> CMP + UDP + H+  (cytosol)
   Genes: k141_60_2

42. DCTP uridine 5'-phosphotransferase (UDCTPP)
   DCTP + Uridine -> DCDP + UMP + H+  (cytosol)
   Genes: k141_60_2

43. UTP uridine 5'-phosphotransferase (UDUPP)
   Uridine + UTP -> UDP + UMP + H+  (cytosol)
   Genes: k141_60_2

44. Uridine kinase (ATP:Uridine) (URIK1_1)
   ATP + Uridine -> ADP + UMP + H+  (cytosol)
   Genes: k141_60_2

45. Uridine kinase (GTP:Uridine) (URIK2_1)
   GTP + Uridine -> GDP + UMP + H+  (cytosol)
   Genes: k141_60_2

46. Uridine kinase (ITP:Uridine) (URIK3_1)
   ITP + Uridine -> IDP + UMP + H+  (cytosol)
   Genes: k141_60_2

47. ITP cytidine 5'-phosphotransferase (UUPP)
   Cytidine + ITP -> CMP + IDP + H+  (cytosol)
   Genes: k141_189_112

Genes: k141_64_187, k141_102_11, k141_102_12, k141_30_38, k141_182_150, k141_118_111, k141_60_2, k141_118_216, k141_187_122, k141_4_87, k141_73_219, k141_73_221, k141_94_17, k141_171_37, k141_192_19, k141_64_57, k141_125_111, k141_118_24, k141_189_112